Cardiolipin Biosynthesis CL(12:0/14:1(11Z)/16:1(11Z)/30:0) (PW006454)

Organism: Saccharomyces cerevisiae S288C
Source: YMDB

Reactions of these enzymes among the pathway's metabolites:
1. PA(12:0/14:1(11Z)) + Hydrogen Ion + Cytidine triphosphate => Pyrophosphate + CDP-DG(12:0/14:1(11Z)); enzyme: Phosphatidate cytidylyltransferase (CDS1), Phosphatidate cytidylyltransferase, mitochondrial (TAM41)
2. CDP-DG(12:0/14:1(11Z)) + Glycerol 3-phosphate => PGP(16:0/16:0) + Hydrogen Ion + Cytidine monophosphate; enzyme: CDP-diacylglycerol--glycerol-3-phosphate 3-phosphatidyltransferase (PGS1)
3. PGP(16:0/16:0) + water => phosphate + PG(16:0/16:0); enzyme: Phosphatidylglycerophosphatase GEP4, mitochondrial (GEP4)
4. PG(16:0/16:0) + CDP-DG(16:1(11Z)/30:0) => Cytidine monophosphate + Hydrogen Ion + CL(12:0/14:1(11Z)/16:1(11Z)/30:0); enzyme: Cardiolipin synthase (CRD1)
5. CL(12:0/14:1(11Z)/16:1(11Z)/30:0) => 1-MLCL(0:0/16:0/16:0/16:0); enzyme: Cld1p (N1P9W4)
6. 2-MLCL(16:0/16:0/16:0/0:0) => CL(12:0/14:1(11Z)/16:1(11Z)/30:0); enzyme: Taz1p (N1NWI7)

Proteins:
Probable 1-acyl-sn-glycerol-3-phosphate acyltransferase (SLC1, YDL052C, P33333); Glycerol-3-phosphate O-acyltransferase 1 (GPT1, YBL011W, P32784); Glycerol-3-phosphate O-acyltransferase 2 (GPT2, YKR067W, P36148); Lysophospholipid acyltransferase (ALE1, YOR175C, Q08548); CDP-diacylglycerol--glycerol-3-phosphate 3-phosphatidyltransferase (PGS1, YCL004W, P25578); Phosphatidate cytidylyltransferase (CDS1, YBR029C, P38221); Cardiolipin synthase (CRD1, YDL142C, Q07560); Lipase 5 (TGL5, YOR081C, Q12043); Lipase 4 (TGL4, YKR089C, P36165); Phosphatidylglycerophosphatase GEP4, mitochondrial (GEP4, YHR100C, P38812); Taz1p (N1NWI7); Cld1p (N1P9W4); Mitochondrial distribution and morphology protein 35 (MDM35, YKL053C-A, O60200); Mitochondrial distribution and morphology protein 10 (MDM10, YAL010C, P18409); Maintenance of mitochondrial morphology protein 1 (MMM1, YLL006W, P41800); Mitochondrial distribution and morphology protein 34 (MDM34, YGL219C, P53083); Phosphatidate cytidylyltransferase, mitochondrial (TAM41, YGR046W, P53230); Protein UPS1, mitochondrial (UPS1, YLR193C, Q05776); Lysophosphatidic acid:oleoyl-CoA acyltransferase 1 (LOA1, YPR139C, Q06508); Mitochondrial distribution and morphology protein 12 (MDM12, YOL009C, Q92328)

Metabolites:
Coenzyme A; Glycerol 3-phosphate; Pyrophosphate; LPA(16:0/0:0); Cytidine triphosphate; Palmityl-CoA; Dihydroxyacetone phosphate; Cytidine monophosphate; NADPH; NADP; hexadec-2-enoyl-CoA; palmitoyl-CoA; hydron; water; phosphate; PA(16:0/16:1(9Z)); CL(12:0/14:1(11Z)/16:1(11Z)/30:0); 1-MLCL(0:0/16:0/16:0/16:0); 2-MLCL(16:0/16:0/16:0/0:0); CDP-DG(12:0/14:1(11Z)); CDP-DG(16:1(11Z)/30:0); PA(12:0/14:1(11Z)); PGP(16:0/16:0); PG(16:0/16:0); Glycerone phosphate